2702.501 (emmamglass/bacterialvaginosis_interactions): Sphingolipid metabolism
Organism: Gardnerella vaginalis
6 reactions and 4 genes.
The model file names no subsystems; reactions are grouped by the subsystem or pathway that their identifiers have in BiGG, VMH, KEGG or MetaCyc, so a group may be only a fragment of its pathway.
Gene identifiers with a prefix, such as bbf:BBB_0459, appear to be sequence matches in KEGG and can belong to other species.

1. R06099, EC 3.2.1.23
   LacCer + H2O <-> alpha-D-Galactose + Glucocerebroside  (cytosol)
   Genes: bbf:BBB_0459 or bbp:BBPR_0482

2. Sulfatide sulfohydrolase, EC 3.1.6.1, 3.1.6.8
   Sulfatide + H2O <-> Sulfate + H+ + Cerebroside  (cytosol)
   Genes: vir:X953_15095

3. Acylneuraminyl hydrolase, EC 3.2.1.18
   Cerebroside + 5-acetamido-3,5-dideoxy-D-glycero-beta-D-galacto-non-2-ulopyranosonate <-> GM4 + H2O  (cytosol)
   Genes: gvh:HMPREF9231_0063

4. ATP:sphinganine 1-phosphotransferase, EC 2.7.1.91
   Sphinganine + ATP <-> Sphinganine 1-phosphate + ADP + H+  (cytosol)

5. Palmitoyl-CoA:L-serine C-palmitoyltransferase (decarboxylating), EC 2.3.1.50
   L-Serine + H+ + Palmitoyl-CoA <-> 3-Dehydrosphinganine + CoA + CO2  (cytosol)

6. Sphinganine:NADP+ 3-oxidoreductase, EC 1.1.1.102
   NADP + Sphinganine <-> NADPH + H+ + 3-Dehydrosphinganine  (cytosol)